One subsystem of Pseudomonas_fluorescens_SBW25_SEED_model (auz107/DS_Lab), a genome-scale metabolic model of Pseudomonas fluorescens: 7 reactions and 9 genes.
The model file names no subsystems; reactions are grouped by the subsystem or pathway that their identifiers have in BiGG, VMH, KEGG or MetaCyc, so a group may be only a fragment of its pathway.

reaction | equation | compartment | EC | gene rule | PMID
ATP:D-fructose-1-phosphate 6-phosphotransferase | D-fructose-1-phosphate + ATP <=> D-fructose-1,6-bisphosphate + ADP | cytosol_0 | 2.7.1.56 | unknown gene and kb|g.392.peg.588 | -
D-Fructose 1-phosphate D-glyceraldehyde-3-phosphate-lyase | D-fructose-1-phosphate <=> Glycerone-phosphate + D-Glyceraldehyde | cytosol_0 | 4.1.2.13 | kb|g.392.peg.5451 | -
D-Glucitol:NAD+ 2-oxidoreductase | NAD + Sorbitol <=> NADH + D-Fructose + H+ | cytosol_0 | 1.1.1.15 | kb|g.392.peg.1372 | -
D-Mannitol:NAD+ 2-oxidoreductase | NAD + D-Mannitol <=> NADH + D-Fructose + H+ | cytosol_0 | 1.1.1.11 | kb|g.392.peg.2527 | -
D-Mannose 6-phosphate 1,6-phosphomutase | D-mannose-6-phosphate <=> D-Mannose1-phosphate | cytosol_0 | 5.4.2.8 | kb|g.392.peg.5702 or kb|g.392.peg.3955 | -
GDP:D-mannose-1-phosphate guanylyltransferase | D-Mannose1-phosphate + GDP <=> GDP-mannose + H+ + Phosphate | cytosol_0 | 2.7.7.22 | kb|g.392.peg.3776 or kb|g.392.peg.491 | -
GDP-D-mannose:NAD+ 6-oxidoreductase | 2 NAD + GDP-mannose + H2O <=> 2 NADH + 3 H+ + GDP-D-mannuronate | cytosol_0 | 1.1.1.132 | kb|g.392.peg.963 | -

Subsystem: Fructose and mannose metabolism